One subsystem of AGORA2 Streptococcus mutans 5SM3, a genome-scale metabolic model of Streptococcus mutans 5SM3, version 2.01: 10 reactions and 11 genes.

- Citrate <=> cis-Aconitate + H2O in the cytosol. aconitase (half-reaction A, Citrate hydro-lyase) (EC 4.2.1.3), encoded by (SMU50_RS06155 or WP_002279011.1) and unknown gene.
- cis-Aconitate + H2O <=> Isocitrate in the cytosol. aconitase (half-reaction B, Isocitrate hydro-lyase) (EC 4.2.1.3), encoded by (WP_002279011.1 or SMU50_RS06155) and unknown gene.
- Isocitrate + NADP+ => 2-Oxoglutarate + CO2 + NADPH in the cytosol. Isocitrate Dehydrogenase (NADP) (EC 1.1.1.42), encoded by 857142.3.649_7.peg.
- Citrate => Acetate + Oxaloacetate in the cytosol. Citrate Lyase (EC 4.1.3.6), encoded by SMU50_RS02200 or SMU50_RS02205 or SMU50_RS02195.
- ITP(3-) + Oxaloacetate => CO2 + IDP(3-) + Phosphoenolpyruvate in the cytosol. ITP oxaloacetate carboxy lyase adding ITP phosphoenolpyruvate forming, irreversible, encoded by SMU50_RS01145 or coaC.
- Citrate + CoA + H+ <=> Acetyl-CoA + H2O + Oxaloacetate in the cytosol. Oxaloacetate synthase, reversible (EC 2.3.3.1, 2.3.3.3, 4.1.3.7), encoded by 857142.3.648.peg.
- ATP + Oxaloacetate => ADP + CO2 + Phosphoenolpyruvate in the cytosol. phosphoenolpyruvate carboxykinase (EC 4.1.1.49), encoded by SMU50_RS06035.
- 2-Demethylmenaquinol 8 + Fumarate => 2-Demethylmenaquinone 8 + Succinate in the cytosol. fumarate reductase (EC 1.3.99.1), no gene assigned.
- Fumarate + Ubiquinol-8 => Ubiquinone-8 + Succinate in the cytosol. fumarate reductase (EC 1.3.99.1), no gene assigned.
- L-malate + NAD+ => CO2 + NADH + Pyruvate in the cytosol. malic enzyme (NAD) (EC 1.1.1.38), encoded by SMU50_RS04050.

Subsystem: Citric acid cycle